AGORA2 Staphylococcus aureus subsp aureus HO 5096 0412: Glycerophospholipid metabolism (part 1 of 2)
Organism: Staphylococcus aureus subsp aureus HO 5096 0412
161 reactions and 23 genes.

- 14-methyl-hexa-decanoyl-ACP + CoA <=> acyl carrier protein + fa12coa,Anteiso-C17:0 CoA Anteisoheptadecanoyl-CoA in the cytosol. 14-methyl-hexa-decanoyl-ACP[acyl-carrier-protein] transferase (EC 2.3.1.180), encoded by SAEMRSA15_RS05715.
- 2-methylbutanoyl-CoA(4-) + acyl carrier protein <=> 2-methylbutanoyl-ACP,2-methylbutyryl-ACP + CoA in the cytosol. 2-methylbutanoyl-CoA[acyl-carrier-protein] transferase (EC 2.3.1.180), encoded by SAEMRSA15_RS05715.
- 12-methyl-tetra-decanoyl-ACP + CoA <=> acyl carrier protein + fa4coa,Anteiso-C15:0 CoA Anteisopentadecanoyl-CoA in the cytosol. 12-methyl-tetra-decanoyl-ACP[acyl-carrier-protein] transferase (EC 2.3.1.180), encoded by SAEMRSA15_RS05715.
- acyl carrier protein + isobutyryl-CoA(4-) <=> 2-methylpropionyl-ACP,isobutyryl-ACP + CoA in the cytosol. 2-methylpropionyl-CoA[acyl-carrier-protein] transferase (EC 2.3.1.180), encoded by SAEMRSA15_RS05715.
- 14-methyl-pentadecanoyl-ACP + CoA <=> acyl carrier protein + fa6coa,Iso-C16:0 CoA Isohexadecanoyl-CoA in the cytosol. 14-methyl-pentadecanoyl-ACP[acyl-carrier-protein] transferase (EC 2.3.1.180), encoded by SAEMRSA15_RS05715.
- 15-methyl-hexa-decanoyl-ACP + CoA <=> acyl carrier protein + fa11coa, Iso-C17:0 CoA Isoheptadecanoyl-CoA in the cytosol. 15-methyl-hexa-decanoyl-ACP[acyl-carrier-protein] transferase (EC 2.3.1.180), encoded by SAEMRSA15_RS05715.
- 13-methyl-tetra-decanoyl-ACP + CoA <=> acyl carrier protein + fa3coa,Iso-C15:0 CoA Isopentadecanoyl-CoA in the cytosol. 13-methyl-tetra-decanoyl-ACP[acyl-carrier-protein] transferase (EC 2.3.1.180), encoded by SAEMRSA15_RS05715.
- 12-methyl-tridecanoyl-ACP + CoA <=> acyl carrier protein + fa1coa,Iso-C14:0 CoA Isotetradecanoyl-CoA in the cytosol. 12-methyl-tridecanoyl-ACP[acyl-carrier-protein] transferase (EC 2.3.1.180), encoded by SAEMRSA15_RS05715.
- acyl carrier protein + Isovaleryl-CoA <=> 3-methylbutanoyl-ACP,isovaleryl-ACP + CoA in the cytosol. 3-methylbutanoyl-CoA[acyl-carrier-protein] transferase (EC 2.3.1.180), encoded by SAEMRSA15_RS05715.
- CoA + Palmitoyl-ACP (n-C16:0ACP) <=> acyl carrier protein + Palmitoyl-CoA (n-C16:0CoA) in the cytosol. hexadecanoyl-ACP[acyl-carrier-protein] transferase (EC 2.3.1.180), encoded by SAEMRSA15_RS05715.
- CoA + Octadecanoyl-ACP (n-C18:0ACP) <=> acyl carrier protein + Stearoyl-CoA (n-C18:0CoA) in the cytosol. stearyl-ACP[acyl-carrier-protein] transferase (EC 2.3.1.180), encoded by SAEMRSA15_RS05715.
- CoA + Myristoyl-ACP (n-C14:0ACP) <=> acyl carrier protein + Tetradecanoyl-CoA (n-C14:0CoA) in the cytosol. tetradecanoyl-ACP[acyl-carrier-protein] transferase (EC 2.3.1.180), encoded by SAEMRSA15_RS05715.
- 1-tetradecanoyl-sn-glycerol 3-phosphate + Tetradecanoyl-CoA (n-C14:0CoA) => CoA + 1,2-ditetradecanoyl-sn-glycerol 3-phosphate in the cytosol. myristoyl-1-acylglycerol-3-phosphate O-acyltransferase (EC 2.3.1.51), encoded by SAEMRSA15_RS08845.
- CTP + H+ + 1,2-ditetradecanoyl-sn-glycerol 3-phosphate => CDP-1,2-ditetradecanoylglycerol + Diphosphate in the cytosol. CDP-diacylglycerol synthetase (n-C14:0) (EC 2.7.7.41), encoded by SAEMRSA15_RS05890.
- CDP-1,2-ditetradecanoylglycerol + Glycerol 3-phosphate => CMP + H+ + Phosphatidylglycerophosphate (ditetradecanoyl, n-C14:0) in the cytosol. Phosphatidylglycerol synthase (n-C14:0) (EC 2.7.8.5), encoded by SAEMRSA15_RS06000.
- 1-octadecanoyl-sn-glycerol 3-phosphate + Stearoyl-CoA (n-C18:0CoA) => CoA + 1,2-dioctadecanoyl-sn-glycerol 3-phosphate in the cytosol. stearoyl-1-acylglycerol-3-phosphate O-acyltransferase (EC 2.3.1.51), encoded by SAEMRSA15_RS08845.
- CTP + H+ + 1,2-dioctadecanoyl-sn-glycerol 3-phosphate => CDP-1,2-dioctadecanoylglycerol + Diphosphate in the cytosol. CDP-diacylglycerol synthetase (n-C18:0) (EC 2.7.7.41), encoded by SAEMRSA15_RS05890.
- CDP-1,2-dioctadecanoylglycerol + Glycerol 3-phosphate => CMP + H+ + Phosphatidylglycerophosphate (dioctadecanoyl, n-C18:0) in the cytosol. Phosphatidylglycerol synthase (n-C18:0) (EC 2.7.8.5), encoded by SAEMRSA15_RS06000.
- H2O + Phosphatidylglycerophosphate (dioctadecanoyl, n-C18:0) => Phosphatidylglycerol (dioctadecanoyl, n-C18:0) + phosphate in the cytosol. phosphatidylglycerol phosphate phosphatase (n-C18:0) (EC 3.1.3.27), no gene assigned.
- 2 Phosphatidylglycerol (dioctadecanoyl, n-C18:0) <=> cardiolipin (tetraoctadecanoyl, n-C18:0) + Glycerol in the cytosol. stearoyl-cardiolipin synthase (EC 2.7.8.-), encoded by SAEMRSA15_RS06275 or SAEMRSA15_RS11000.
- 2 Phosphatidylglycerol (ditetradecanoyl, n-C14:0) <=> cardiolipin (tetratetradecanoyl, n-C14:0) + Glycerol in the cytosol. myristoyl-cardiolipin synthase (EC 2.7.8.-), encoded by SAEMRSA15_RS11000 or SAEMRSA15_RS06275.
- 2 Phosphatidylglycerol (dihexadecanoyl, n-C16:0) <=> cardiolipin (tetrahexadecanoyl, n-C16:0) + Glycerol in the cytosol. palmitoyl-cardiolipin synthase (EC 2.7.8.-), encoded by SAEMRSA15_RS11000 or SAEMRSA15_RS06275.
- 2 Phosphatidylglycerol (12-methyl-tetradecanoyl, anteiso-C15) <=> cardiolipin (12-methyl-tetradecanoyl, anteiso-C15) + Glycerol in the cytosol. anteisopentadecanoyl-cardiolipin synthase (EC 2.7.8.-), encoded by SAEMRSA15_RS06275 or SAEMRSA15_RS11000.
- 2 Phosphatidylglycerol (14-methyl-hexadecanoyl, anteiso-C17) <=> cardiolipin (14-methyl-hexadecanoyl, anteiso-C17) + Glycerol in the cytosol. anteisoheptadecanoyl-cardiolipin synthase (EC 2.7.8.-), encoded by SAEMRSA15_RS06275 or SAEMRSA15_RS11000.
- 2 Phosphatidylglycerol (12-methyltridecanoyl, iso-C14) <=> cardiolipin (12-methyl-tridecanoyl, iso-C14) + Glycerol in the cytosol. isotetradecanoyl-cardiolipin synthase (EC 2.7.8.-), encoded by SAEMRSA15_RS06275 or SAEMRSA15_RS11000.
- 2 Phosphatidylglycerol (13-methyltetradecanoyl, iso-C15) <=> cardiolipin (13-methyl-tetradecanoyl, iso-C15) + Glycerol in the cytosol. isopentadecanoyl-cardiolipin synthase (EC 2.7.8.-), encoded by SAEMRSA15_RS06275 or SAEMRSA15_RS11000.
- 2 Phosphatidylglycerol (14-methylpentadecanoyl, iso-C16) <=> cardiolipin (14-methyl-pentadecanoyl, iso-C16) + Glycerol in the cytosol. isohexadecanoyl-cardiolipin synthase (EC 2.7.8.-), encoded by SAEMRSA15_RS06275 or SAEMRSA15_RS11000.
- 2 Phosphatidylglycerol (15-methyl-hexadecanoyl, iso-C17) <=> cardiolipin (15-methyl-hexadecanoyl, iso-C17) + Glycerol in the cytosol. isoheptadecanoyl-cardiolipin synthase (EC 2.7.8.-), encoded by SAEMRSA15_RS06275 or SAEMRSA15_RS11000.
- ATP + Glycerol => ADP + Glycerol 3-phosphate + H+ in the cytosol. Glycerol Kinase (EC 2.7.1.30), encoded by SAEMRSA15_RS06095.
- Dodecanoyl-ACP (n-C12:0ACP) + Glycerol 3-phosphate => 1-acyl-sn-glycerol 3-phosphate(2-) + acyl carrier protein in the cytosol. glycerol-3-phosphate acyltransferase (C12:0) (EC 2.3.1.15), encoded by SAEMRSA15_RS06475 and SAEMRSA15_RS05710.
- 1-acyl-sn-glycerol 3-phosphate(2-) + Dodecanoyl-ACP (n-C12:0ACP) => acyl carrier protein + 1,2-didodecanoyl-sn-glycerol 3-phosphate in the cytosol. 1-tetradecanoyl-sn-glycerol 3-phosphate O-acyltransferase (n-C12:0) (EC 2.3.1.51), encoded by SAEMRSA15_RS08845.
- CTP + H+ + 1,2-didodecanoyl-sn-glycerol 3-phosphate => CDP-1,2-didodecanoylglycerol + Diphosphate in the cytosol. CDP-diacylglycerol synthetase (n-C12:0) (EC 2.7.7.41), encoded by SAEMRSA15_RS05890.
- CDP-1,2-didodecanoylglycerol + Glycerol 3-phosphate => CMP + H+ + Phosphatidylglycerophosphate (didodecanoyl, n-C12:0) in the cytosol. Phosphatidylglycerol synthase (n-C12:0) (EC 2.7.8.5), encoded by SAEMRSA15_RS06000.
- 1-acyl-sn-glycerol 3-phosphate(2-) + H2O => laurate + Glycerol 3-phosphate + H+ in the cytosol. Lysophospholipase L1 (2-acylglycerophosphotidate, n-C12:0) (EC 3.1.1.5), encoded by SAEMRSA15_RS09050 or SAEMRSA15_RS06105.
- Glycerol 3-phosphate + Myristoyl-ACP (n-C14:0ACP) => 1-tetradecanoyl-sn-glycerol 3-phosphate + acyl carrier protein in the cytosol. glycerol-3-phosphate acyltransferase (C14:0) (EC 2.3.1.15), encoded by SAEMRSA15_RS05710 and SAEMRSA15_RS06475.
- 1-tetradecanoyl-sn-glycerol 3-phosphate + Myristoyl-ACP (n-C14:0ACP) => acyl carrier protein + 1,2-ditetradecanoyl-sn-glycerol 3-phosphate in the cytosol. 1-tetradecanoyl-sn-glycerol 3-phosphate O-acyltransferase (n-C14:0) (EC 2.3.1.51), encoded by SAEMRSA15_RS08845.
- 1-tetradecanoyl-sn-glycerol 3-phosphate + H2O => Glycerol 3-phosphate + H+ + tetradecanoate (n-C14:0) in the cytosol. Lysophospholipase L1 (2-acylglycerophosphotidate, n-C14:0) (EC 3.1.1.5), encoded by SAEMRSA15_RS09050 or SAEMRSA15_RS06105.
- Glycerol 3-phosphate + cis-tetradec-7-enoyl-[acyl-carrier protein] (n-C14:1) => 1-tetradec-7-enoyl-sn-glycerol 3-phosphate + acyl carrier protein in the cytosol. glycerol-3-phosphate acyltransferase (C14:1) (EC 2.3.1.15), encoded by SAEMRSA15_RS05710 and SAEMRSA15_RS06475.
- 1-tetradec-7-enoyl-sn-glycerol 3-phosphate + cis-tetradec-7-enoyl-[acyl-carrier protein] (n-C14:1) => acyl carrier protein + 1,2-ditetradec-7-enoyl-sn-glycerol 3-phosphate in the cytosol. 1-tetradec-7-enoyl-sn-glycerol 3-phosphate O-acyltransferase (n-C14:1) (EC 2.3.1.51), encoded by SAEMRSA15_RS08845.
- CTP + H+ + 1,2-ditetradec-7-enoyl-sn-glycerol 3-phosphate => CDP-1,2-ditetradec-7-enoylglycerol + Diphosphate in the cytosol. CDP-diacylglycerol synthetase (n-C14:1) (EC 2.7.7.41), encoded by SAEMRSA15_RS05890.
- CDP-1,2-ditetradec-7-enoylglycerol + Glycerol 3-phosphate => CMP + H+ + Phosphatidylglycerophosphate (ditetradec-7-enoyl, n-C14:1) in the cytosol. Phosphatidylglycerol synthase (n-C14:1) (EC 2.7.8.5), encoded by SAEMRSA15_RS06000.
- 1-tetradec-7-enoyl-sn-glycerol 3-phosphate + H2O => Glycerol 3-phosphate + H+ + tetradecenoate (n-C14:1) in the cytosol. Lysophospholipase L1 (2-acylglycerophosphotidate, n-C14:1) (EC 3.1.1.5), encoded by SAEMRSA15_RS09050 or SAEMRSA15_RS06105.
- Glycerol 3-phosphate + Palmitoyl-ACP (n-C16:0ACP) => 1-hexadecanoyl-sn-glycerol 3-phosphate + acyl carrier protein in the cytosol. glycerol-3-phosphate acyltransferase (C16:0) (EC 2.3.1.15), encoded by SAEMRSA15_RS05710 and SAEMRSA15_RS06475.
- 1-hexadecanoyl-sn-glycerol 3-phosphate + Palmitoyl-CoA (n-C16:0CoA) => CoA + 1,2-dihexadecanoyl-sn-glycerol 3-phosphate in the cytosol. palmitoyl-1-acylglycerol-3-phosphate O-acyltransferase (EC 2.3.1.51), encoded by SAEMRSA15_RS08845.
- CTP + H+ + 1,2-dihexadecanoyl-sn-glycerol 3-phosphate => CDP-1,2-dihexadecanoylglycerol + Diphosphate in the cytosol. CDP-diacylglycerol synthetase (n-C16:0) (EC 2.7.7.41), encoded by SAEMRSA15_RS05890.
- CDP-1,2-dihexadecanoylglycerol + Glycerol 3-phosphate => CMP + H+ + Phosphatidylglycerophosphate (dihexadecanoyl, n-C16:0) in the cytosol. Phosphatidylglycerol synthase (n-C16:0) (EC 2.7.8.5), encoded by SAEMRSA15_RS06000.
- 1-hexadecanoyl-sn-glycerol 3-phosphate + Palmitoyl-ACP (n-C16:0ACP) => acyl carrier protein + 1,2-dihexadecanoyl-sn-glycerol 3-phosphate in the cytosol. 1-hexadecanoyl-sn-glycerol 3-phosphate O-acyltransferase (n-C16:0) (EC 2.3.1.51), encoded by SAEMRSA15_RS08845.
- 1-hexadecanoyl-sn-glycerol 3-phosphate + H2O => Glycerol 3-phosphate + H+ + Hexadecanoate (n-C16:0) in the cytosol. Lysophospholipase L1 (2-acylglycerophosphotidate, n-C16:0) (EC 3.1.1.5), encoded by SAEMRSA15_RS06105 or SAEMRSA15_RS09050.
- Glycerol 3-phosphate + cis-hexadec-9-enoyl-[acyl-carrier protein] (n-C16:1) => 1-hexadec-9-enoyl-sn-glycerol 3-phosphate + acyl carrier protein in the cytosol. glycerol-3-phosphate acyltransferase (C16:1) (EC 2.3.1.15), encoded by SAEMRSA15_RS05710 and SAEMRSA15_RS06475.
- 1-hexadec-9-enoyl-sn-glycerol 3-phosphate + cis-hexadec-9-enoyl-[acyl-carrier protein] (n-C16:1) => acyl carrier protein + 1,2-dihexadec-9-enoyl-sn-glycerol 3-phosphate in the cytosol. 1-hexadec-7-enoyl-sn-glycerol 3-phosphate O-acyltransferase (n-C16:1) (EC 2.3.1.51), encoded by SAEMRSA15_RS08845.
- CTP + H+ + 1,2-dihexadec-9-enoyl-sn-glycerol 3-phosphate => CDP-1,2-dihexadec-9-enoylglycerol + Diphosphate in the cytosol. CDP-diacylglycerol synthetase (n-C16:1) (EC 2.7.7.41), encoded by SAEMRSA15_RS05890.
- CDP-1,2-dihexadec-9-enoylglycerol + Glycerol 3-phosphate => CMP + H+ + Phosphatidylglycerophosphate (dihexadec-9-enoyl, n-C16:1) in the cytosol. Phosphatidylglycerol synthase (n-C16:1) (EC 2.7.8.5), encoded by SAEMRSA15_RS06000.
- 1-hexadec-9-enoyl-sn-glycerol 3-phosphate + H2O => Glycerol 3-phosphate + H+ + Hexadecenoate (n-C16:1) in the cytosol. Lysophospholipase L1 (2-acylglycerophosphotidate, n-C16:1) (EC 3.1.1.5), encoded by SAEMRSA15_RS09050 or SAEMRSA15_RS06105.
- Glycerol 3-phosphate + Octadecanoyl-ACP (n-C18:0ACP) => 1-octadecanoyl-sn-glycerol 3-phosphate + acyl carrier protein in the cytosol. glycerol-3-phosphate acyltransferase (C18:0) (EC 2.3.1.15), encoded by SAEMRSA15_RS06475 and SAEMRSA15_RS05710.
- 1-octadecanoyl-sn-glycerol 3-phosphate + Octadecanoyl-ACP (n-C18:0ACP) => acyl carrier protein + 1,2-dioctadecanoyl-sn-glycerol 3-phosphate in the cytosol. 1-octadecanoyl-sn-glycerol 3-phosphate O-acyltransferase (n-C18:0) (EC 2.3.1.51), encoded by SAEMRSA15_RS08845.
- H2O + 1,2-dioctadecanoyl-sn-glycerol 3-phosphate => 1,2-Diacyl-sn-glycerol (dioctadecanoyl, n-C18:0) + phosphate in the cytosol. Phosphatidate phosphatase (n-C18:0) (EC 3.1.3.4), no gene assigned.
- 1,2-Diacyl-sn-glycerol (dioctadecanoyl, n-C18:0) + ATP => ADP + H+ + 1,2-dioctadecanoyl-sn-glycerol 3-phosphate in the cytosol. diacylglycerol kinase (n-C18:0) (EC 2.7.1.107), encoded by SAEMRSA15_RS08060.
- 1-octadecanoyl-sn-glycerol 3-phosphate + H2O => Glycerol 3-phosphate + H+ + octadecanoate (n-C18:0) in the cytosol. Lysophospholipase L1 (2-acylglycerophosphotidate, n-C18:0) (EC 3.1.1.5), encoded by SAEMRSA15_RS06105 or SAEMRSA15_RS09050.
- Glycerol 3-phosphate + cis-octadec-11-enoyl-[acyl-carrier protein] (n-C18:1) => 1-octadec-11-enoyl-sn-glycerol 3-phosphate + acyl carrier protein in the cytosol. glycerol-3-phosphate acyltransferase (C18:1) (EC 2.3.1.15), encoded by SAEMRSA15_RS05710 and SAEMRSA15_RS06475.
- 1-octadec-11-enoyl-sn-glycerol 3-phosphate + cis-octadec-11-enoyl-[acyl-carrier protein] (n-C18:1) => acyl carrier protein + 1,2-dioctadec-11-enoyl-sn-glycerol 3-phosphate in the cytosol. 1-octadec-7-enoyl-sn-glycerol 3-phosphate O-acyltransferase (n-C18:1) (EC 2.3.1.51), encoded by SAEMRSA15_RS08845.
- CTP + H+ + 1,2-dioctadec-11-enoyl-sn-glycerol 3-phosphate => CDP-1,2-dioctadec-11-enoylglycerol + Diphosphate in the cytosol. CDP-diacylglycerol synthetase (n-C18:1) (EC 2.7.7.41), encoded by SAEMRSA15_RS05890.
- CDP-1,2-dioctadec-11-enoylglycerol + Glycerol 3-phosphate => CMP + H+ + Phosphatidylglycerophosphate (dioctadec-11-enoyl, n-C18:1) in the cytosol. Phosphatidylglycerol synthase (n-C18:1) (EC 2.7.8.5), encoded by SAEMRSA15_RS06000.
- 1-octadec-11-enoyl-sn-glycerol 3-phosphate + H2O => Glycerol 3-phosphate + H+ + octadecenoate (n-C18:1) in the cytosol. Lysophospholipase L1 (2-acylglycerophosphotidate, n-C18:1) (EC 3.1.1.5), encoded by SAEMRSA15_RS06105 or SAEMRSA15_RS09050.
- fa4coa,Anteiso-C15:0 CoA Anteisopentadecanoyl-CoA + Glycerol 3-phosphate + H+ => 1-anteisopentadecanoyl-sn-glycerol 3-phosphate (12-methyl-tetradecanoyl, anteiso-C15) + CoA in the cytosol. anteisopentadecanoyl-glycerol-3-phosphate O-acyltransferase (EC 2.3.1.15), encoded by SAEMRSA15_RS05710 and SAEMRSA15_RS06475.
- 1-anteisopentadecanoyl-sn-glycerol 3-phosphate (12-methyl-tetradecanoyl, anteiso-C15) + fa4coa,Anteiso-C15:0 CoA Anteisopentadecanoyl-CoA => CoA + H+ + 1,2-dianteisopentadecanoyl-sn-glycerol 3-phosphate (12-methyl-tetradecanoyl, anteiso-C15) in the cytosol. anteisopentadecanoyl-1-acylglycerol-3-phosphate O-acyltransferase (EC 2.3.1.51), encoded by SAEMRSA15_RS08845.
- CTP + H+ + 1,2-dianteisopentadecanoyl-sn-glycerol 3-phosphate (12-methyl-tetradecanoyl, anteiso-C15) => CDP-1,2-dianteisopentadecanoylglycerol (12-methyl-tetradecanoyl, anteiso-C15) + Diphosphate in the cytosol. anteisopentadecanoyl-phosphatidate cytidylyltransferase (EC 2.7.7.41), encoded by SAEMRSA15_RS05890.
- CDP-1,2-dianteisopentadecanoylglycerol (12-methyl-tetradecanoyl, anteiso-C15) + Glycerol 3-phosphate => CMP + H+ + Phosphatidylglycerophosphate (12-methyl-tetradecanoyl, anteiso-C15) in the cytosol. anteisopentadecanoyl-CDPdiacylglycerolsn-glycerol-3-phosphate 3-phosphatidyltransferase (EC 2.7.8.5), encoded by SAEMRSA15_RS06000.
- fa12coa,Anteiso-C17:0 CoA Anteisoheptadecanoyl-CoA + Glycerol 3-phosphate => 1-anteisoheptadecanoyl-sn-glycerol 3-phosphate (14-methyl-hexadecanoyl, anteiso-C17) + CoA in the cytosol. anteisoheptadecanoyl-glycerol-3-phosphate O-acyltransferase (EC 2.3.1.15), encoded by SAEMRSA15_RS05710 and SAEMRSA15_RS06475.
- 1-anteisoheptadecanoyl-sn-glycerol 3-phosphate (14-methyl-hexadecanoyl, anteiso-C17) + fa12coa,Anteiso-C17:0 CoA Anteisoheptadecanoyl-CoA => CoA + 1,2-dianteisoheptadecanoyl-sn-glycerol 3-phosphate (14-methyl-hexadecanoyl, anteiso-C17) in the cytosol. anteisoheptadecanoyl-1-acylglycerol-3-phosphate O-acyltransferase (EC 2.3.1.51), encoded by SAEMRSA15_RS08845.
- CTP + H+ + 1,2-dianteisoheptadecanoyl-sn-glycerol 3-phosphate (14-methyl-hexadecanoyl, anteiso-C17) => CDP-1,2-dianteisoheptadecanoylglycerol (14-methyl-hexadecanoyl, anteiso-C17) + Diphosphate in the cytosol. anteisoheptadecanoyl-phosphatidate cytidylyltransferase (EC 2.7.7.41), encoded by SAEMRSA15_RS05890.
- CDP-1,2-dianteisoheptadecanoylglycerol (14-methyl-hexadecanoyl, anteiso-C17) + Glycerol 3-phosphate => CMP + H+ + Phosphatidylglycerophosphate (14-methyl-hexadecanoyl, anteiso-C17) in the cytosol. anteisoheptadecanoyl-CDPdiacylglycerolsn-glycerol-3-phosphate 3-phosphatidyltransferase (EC 2.7.8.5), encoded by SAEMRSA15_RS06000.
- H2O + Phosphatidylglycerophosphate (14-methyl-hexadecanoyl, anteiso-C17) => Phosphatidylglycerol (14-methyl-hexadecanoyl, anteiso-C17) + phosphate in the cytosol. anteisoheptadecanoyl-Phosphatidylglycerophosphate phosphohydrolase (EC 3.1.3.27), no gene assigned.
- CDP-1,2-dianteisoheptadecanoylglycerol (14-methyl-hexadecanoyl, anteiso-C17) + L-serine => CMP + H+ + Phosphatidylserine (14-methyl-hexadecanoyl, anteiso-C17) in the cytosol. anteisoheptadecanoyl-CDPdiacylglycerol-serine O-phosphatidyltransferase (EC 2.7.8.8), no gene assigned.
- H+ + Phosphatidylserine (14-methyl-hexadecanoyl, anteiso-C17) => CO2 + Phosphatidylethanolamine (14-methyl-hexadecanoyl, anteiso-C17) in the cytosol. anteisoheptadecanoyl-phosphatidylserine decarboxylase (EC 4.1.1.65), no gene assigned.
- H2O + 1,2-dianteisoheptadecanoyl-sn-glycerol 3-phosphate (14-methyl-hexadecanoyl, anteiso-C17) => 1,2-Dianteisoheptadecanoyl-sn-glycerol + phosphate in the cytosol. anteisoheptadecanoyl-phosphatidic acid phosphatase (EC 3.1.3.4), no gene assigned.
- 1,2-Dianteisoheptadecanoyl-sn-glycerol + UDPglucose <=> H+ + Monoglucosyl-1,2 dianteisoheptadecanoylglycerol + UDP in the cytosol. anteisoheptadecanoyl-UDP-glucosyltransferase (monoglucosyl), encoded by SAEMRSA15_RS04580.
- Monoglucosyl-1,2 dianteisoheptadecanoylglycerol + UDPglucose <=> Diglucosyl-1,2 dianteisoheptadecanoylglycerol + H+ + UDP in the cytosol. anteisoheptadecanoyl-UDP-glucosyltransferase (diglucosyl), encoded by SAEMRSA15_RS04580.
- 1,2-Dianteisoheptadecanoyl-sn-glycerol + ATP => ADP + H+ + 1,2-dianteisoheptadecanoyl-sn-glycerol 3-phosphate (14-methyl-hexadecanoyl, anteiso-C17) in the cytosol. anteisoheptadecanoyl-Diacylglycerol kinase (EC 2.7.1.107), encoded by SAEMRSA15_RS08060.
- Glycerol 3-phosphate + H+ + fa1coa,Iso-C14:0 CoA Isotetradecanoyl-CoA => 1-isotetradecanoyl-sn-glycerol 3-phosphate (12-methyl-tridecanoyl, iso-C14) + CoA in the cytosol. isotetradecanoyl-glycerol-3-phosphate O-acyltransferase (EC 2.3.1.15), encoded by SAEMRSA15_RS06475 and SAEMRSA15_RS05710.
- 1-isotetradecanoyl-sn-glycerol 3-phosphate (12-methyl-tridecanoyl, iso-C14) + fa1coa,Iso-C14:0 CoA Isotetradecanoyl-CoA => CoA + H+ + 1,2-diisotetradecanoyl-sn-glycerol 3-phosphate (12-methyl-tridecanoyl, iso-C14) in the cytosol. isotetradecanoyl-1-acylglycerol-3-phosphate O-acyltransferase (EC 2.3.1.51), encoded by SAEMRSA15_RS08845.
- CTP + H+ + 1,2-diisotetradecanoyl-sn-glycerol 3-phosphate (12-methyl-tridecanoyl, iso-C14) => CDP-1,2-diisotetradecanoylglycerol (12-methyl-tridecanoyl, iso-C14) + Diphosphate in the cytosol. isotetradecanoyl-phosphatidate cytidylyltransferase (EC 2.7.7.41), encoded by SAEMRSA15_RS05890.